Glyoxylate and dicarboxylate metabolism in Bacillus sinesaloumensis Marseille P3516
Subsystem of EMBL GEMs Bacillus sinesaloumensis Marseille P3516, a genome-scale metabolic model of Bacillus sinesaloumensis Marseille P3516. It holds 5 reactions and 5 genes.
The model file names no subsystems; reactions are grouped by the subsystem or pathway that their identifiers have in BiGG, VMH, KEGG or MetaCyc, so a group may be only a fragment of its pathway.

1. Glycolate oxidase, EC 1.1.3.15
   Glycolate + O2 -> Glyoxylate + Hydrogen peroxide  (cytosol)
   Genes: WP_077617431.1

2. Glyoxylate oxidase
   Glyoxylate + H2O + NAD+ -> 2 H+ + NADH + Oxalate  (cytosol)
   Genes: WP_077619189.1

3. Glyoxylate dehydrogenase, EC 1.2.3.5
   Glyoxylate + H2O + O2 -> H+ + Hydrogen peroxide + Oxalate  (cytosol)
   Genes: WP_077620246.1

4. Serine-glyoxilate aminotransferase, EC 2.6.1.45
   Glyoxylate + L-Serine <-> Glycine + Hydroxypyruvate  (cytosol)
   Genes: WP_077617947.1

5. Glycine oxidase, EC 1.4.3.19, 1.4.3.3
   Glycine + H2O + O2 -> Glyoxylate + Hydrogen peroxide + Ammonium  (cytosol)
   Genes: WP_077618142.1